Tryptophan metabolism in Yarrowia lipolytica
Subsystem of v4.1.2 (Halion1/dFBA-Y.lipo), a genome-scale metabolic model of Yarrowia lipolytica. It holds 25 reactions and 24 genes.

1. acetyl-CoA C-acetyltransferase (y000103), EC 2.3.1.9
   2 acetyl-CoA → acetoacetyl-CoA + CoA  (cytoplasm)
   Genes: YALI0B08536g or YALI0E11099g

2. acetyl-CoA C-acetyltransferase (y000104), EC 2.3.1.9
   2 acetyl-CoA → acetoacetyl-CoA + CoA  (mitochondrion)
   Genes: YALI0B08536g or YALI0E11099g

3. aldehyde dehydrogenase (acetylaldehyde, NAD) (y000174), EC 1.2.1.5
   acetaldehyde + H2O + NAD → acetate + 2 H+ + NADH  (mitochondrion)
   Genes: YALI0C03025g or YALI0D07942g or YALI0E00264g or YALI0F04444g
   Evidence: PMID 15256563
   Note: Reaction included due to orthology with S. cerevisiae gene, added by getModelFromHomology

4. aldehyde dehydrogenase (acetylaldehyde, NADP) (y000175), EC 1.2.1.5
   acetaldehyde + H2O + NADP(+) → acetate + 2 H+ + NADPH  (mitochondrion)
   Genes: YALI0C03025g or YALI0D07942g or YALI0E00264g or YALI0F04444g
   Evidence: PMID 15256563
   Note: Reaction included due to orthology with S. cerevisiae gene, added by getModelFromHomology

5. aldehyde dehydrogenase (indole-3-acetaldehyde, NAD) (y000176), EC 1.2.1.5
   H2O + indol-3-ylacetaldehyde + NAD → 2 H+ + indole-3-acetate + NADH  (mitochondrion)
   Genes: YALI0C03025g or YALI0D07942g or YALI0E00264g or YALI0F04444g
   Note: Reaction included due to orthology with S. cerevisiae gene, added by getModelFromHomology

6. aldehyde dehydrogenase (indole-3-acetaldehyde, NADP) (y000178), EC 1.2.1.5
   H2O + indol-3-ylacetaldehyde + NADP(+) → 2 H+ + indole-3-acetate + NADPH  (mitochondrion)
   Genes: YALI0C03025g or YALI0D07942g or YALI0E00264g or YALI0F04444g
   Evidence: PMID 9675847
   Note: Reaction included due to orthology with S. cerevisiae gene, added by getModelFromHomology

7. Aminobutyraldehyde dehydrogenase (y000201), EC 1.2.1.5
   4-aminobutanal + H2O + NAD → gamma-aminobutyrate + 2 H+ + NADH  (mitochondrion)
   Genes: YALI0C03025g or YALI0D07942g or YALI0E00264g or YALI0F04444g

8. catalase (y000255), EC 1.11.1.6
   2 hydrogen peroxide → 2 H2O + oxygen  (cytoplasm)
   Genes: YALI0E34265g or YALI0E34749g or YALI0F30987g
   Evidence: PMID 3536508

9. catalase (y000256), EC 1.11.1.6
   2 hydrogen peroxide → 2 H2O + oxygen  (peroxisome)
   Genes: YALI0E34265g or YALI0E34749g or YALI0F30987g
   Evidence: PMID 9931255

10. L-tryptophan:oxygen 2,3-oxidoreductase (decyclizing) (y000694), EC 1.13.11.52
   L-tryptophan + oxygen → N-formyl-L-kynurenine  (cytoplasm)
   Genes: YALI0F26455g
   Evidence: PMID 12062417
   Note: Reaction included due to orthology and bidirectional BLAST with S. cerevisiae gene, added by getModelFromHomology

11. N-formyl-L-kynurenine amidohydrolase (y000762), EC 3.5.1.9
   H2O + N-formyl-L-kynurenine → formate + H+ + L-kynurenine  (cytoplasm)
   Genes: YALI0C06732g or YALI0E03806g
   Evidence: PMID 18205391
   Note: Reaction included due to orthology with S. cerevisiae gene, added by getModelFromHomology

12. kynureninase (y000670), EC 3.7.1.3
   H2O + L-kynurenine → anthranilate + H+ + L-alanine  (cytoplasm)
   Genes: YALI0B22902g
   Evidence: PMID 12062417
   Note: Reaction included due to orthology and bidirectional BLAST with S. cerevisiae gene, added by getModelFromHomology

13. kynurenine aminotransferase (y002112), EC 2.6.1.7
   L-kynurenine + pyruvate ⇌ L-alanine + kynurenic acid  (cytoplasm)
   Genes: YALI0E28787g
   Evidence: PMID 18205391
   Note: Reaction included due to orthology and bidirectional BLAST with S. cerevisiae gene, added by getModelFromHomology

14. kynurenine 3-monooxygenase (y000671), EC 1.14.13.9
   H+ + L-kynurenine + NADPH + oxygen → 3-hydroxy-L-kynurenine + H2O + NADP(+)  (cytoplasm)
   Genes: YALI0D09867g
   Evidence: PMID 12062417
   Note: Reaction included due to orthology and bidirectional BLAST with S. cerevisiae gene, added by getModelFromHomology

15. 3-hydroxy-L-kynurenine hydrolase (y000045), EC 3.7.1.3
   3-hydroxy-L-kynurenine + H2O → 3-hydroxyanthranilate + L-alanine  (cytoplasm)
   Genes: YALI0B22902g
   Note: Reaction included due to orthology and bidirectional BLAST with S. cerevisiae gene, added by getModelFromHomology

16. 3-hydroxyanthranilate 3,4-dioxygenase (y000058), EC 1.13.11.6
   3-hydroxyanthranilate + oxygen → 2-amino-3-carboxymuconate-6-semialdehyde + H+  (cytoplasm)
   Genes: YALI0B02852g
   Evidence: PMID 9539135
   Note: Reaction included due to orthology with S. cerevisiae gene, added by getModelFromHomology

17. aldehyde dehydrogenase (acetaldehyde, NADP) (y000173), EC 1.2.1.4
   acetaldehyde + H2O + NADP(+) → acetate + 2 H+ + NADPH  (cytoplasm)
   Genes: YALI0C03025g or YALI0D07942g or YALI0E00264g or YALI0F04444g
   Evidence: PMID 15256563
   Note: Reaction included due to orthology with S. cerevisiae gene, added by getModelFromHomology

18. aldehyde dehydrogenase (indole-3-acetaldehyde, NADP) (y000177), EC 1.2.1.4
   H2O + indol-3-ylacetaldehyde + NADP(+) → 2 H+ + indole-3-acetate + NADPH  (cytoplasm)
   Genes: YALI0C03025g or YALI0D07942g or YALI0E00264g or YALI0F04444g
   Note: Reaction included due to orthology with S. cerevisiae gene, added by getModelFromHomology

19. 2-aminoadipate transaminase (y000018), EC 2.6.1.39, 2.6.1.57, 2.6.1.7
   2-oxoadipic acid + L-glutamate ⇌ 2-oxoglutarate + L-2-aminoadipate  (cytoplasm)
   Genes: YALI0E08360g or YALI0E20977g or YALI0E28787g
   Evidence: PMID 10714900, 19342587
   Note: Reaction included due to orthology and bidirectional BLAST with S. cerevisiae gene, added by getModelFromHomology

20. phenylalanine transaminase (y000851), EC 2.6.1.39, 2.6.1.57
   2-oxoglutarate + L-phenylalanine ⇌ keto-phenylpyruvate + L-glutamate  (cytoplasm)
   Genes: YALI0E20977g
   Evidence: PMID 9491082, 9491083
   Note: Reaction included due to orthology and bidirectional BLAST with S. cerevisiae gene, added by getModelFromHomology

21. tyrosine transaminase (y001063), EC 2.6.1.39, 2.6.1.57
   3-(4-hydroxyphenyl)pyruvate + L-glutamate ⇌ 2-oxoglutarate + L-tyrosine  (cytoplasm)
   Genes: YALI0E20977g
   Evidence: PMID 9491082, 9491083
   Note: Reaction included due to orthology and bidirectional BLAST with S. cerevisiae gene, added by getModelFromHomology

22. tryptophan transaminase (y001056), EC 2.6.1.39, 2.6.1.57
   2-oxoglutarate + L-tryptophan → indole-3-pyruvate + L-glutamate  (cytoplasm)
   Genes: YALI0E20977g
   Evidence: PMID 9491082, 9491083
   Note: Reaction included due to orthology and bidirectional BLAST with S. cerevisiae gene, added by getModelFromHomology

23. glycine-cleavage complex (lipoamide) (y000505), EC 1.2.4.2, 1.4.4.2, 1.8.1.4, 2.1.2.10, 2.3.1.61
   dihydrolipoamide + NAD → H+ + lipoamide + NADH  (mitochondrion)
   Genes: YALI0E00242g and YALI0F02849g and YALI0D20768g and YALI0A09856g
   Note: Reaction included due to orthology and bidirectional BLAST with S. cerevisiae gene, added by getModelFromHomology, manual curated grRules

24. oxoglutarate dehydrogenase (lipoamide) (y000832), EC 1.2.4.2, 1.8.1.4, 2.3.1.61
   2-oxoglutarate + H+ + lipoamide → CO2 + S(8)-succinyldihydrolipoamide  (mitochondrion)
   Genes: YALI0E16929g and YALI0D20768g and YALI0E33517g
   Evidence: PMID 10224250
   Note: Reaction included due to bidirectional BLAST with S. cerevisiae gene, added by getModelFromHomology

25. oxoglutarate dehydrogenase (dihydrolipoamide S-succinyltransferase) (y000831), EC 1.2.4.2, 1.8.1.4, 2.3.1.61
   CoA + S(8)-succinyldihydrolipoamide → dihydrolipoamide + succinyl-CoA  (mitochondrion)
   Genes: YALI0E16929g and YALI0D20768g and YALI0E33517g
   Evidence: PMID 2178788
   Note: Reaction included due to bidirectional BLAST with S. cerevisiae gene, added by getModelFromHomology